A KEGG organism pathway
Organism: Corynebacterium diphtheriae PW8 (Prokaryotes > Bacteria > Actinomycetota > Corynebacterium)
Genes are placed on KEGG's reference pathway by orthology. The organism may not use every step.

Reaction sequence 1:
(1) beta-D-Glucose 6-phosphate <=> D-Glucono-1,5-lactone 6-phosphate. beta-D-Glucose 6-phosphate + NADP+ <=> D-Glucono-1,5-lactone 6-phosphate + NADPH + H+ (R02736, EC 1.1.1.363, 1.1.1.49). Catalysed by glucose-6-phosphate 1-dehydrogenase: zwf (CDPW8_1282). Alternatively: beta-D-Glucose 6-phosphate + NAD+ <=> D-Glucono-1,5-lactone 6-phosphate + NADH + H+ (R10907, EC 1.1.1.363). Catalysed by glucose-6-phosphate 1-dehydrogenase: zwf.
(2) D-Glucono-1,5-lactone 6-phosphate <=> 6-Phospho-D-gluconate. D-Glucono-1,5-lactone 6-phosphate + H2O <=> 6-Phospho-D-gluconate (R02035, EC 3.1.1.31). Catalysed by 6-phosphogluconolactonase: pgl (CDPW8_1284).
(3) 6-Phospho-D-gluconate <=> D-Ribulose 5-phosphate. 6-Phospho-D-gluconate + NADP+ <=> D-Ribulose 5-phosphate + CO2 + NADPH + H+ (R01528, EC 1.1.1.44). Catalysed by 6-phosphogluconate dehydrogenase: gnd (CDPW8_1191). Alternatively: 6-Phospho-D-gluconate + NAD+ <=> D-Ribulose 5-phosphate + CO2 + NADH + H+ (R10221, EC 1.1.1.343). Catalysed by 6-phosphogluconate dehydrogenase: gnd.
(4) D-Ribulose 5-phosphate <=> D-Xylulose 5-phosphate (R01529, EC 5.1.3.1). Catalysed by ribulose-phosphate 3-epimerase: rpe (CDPW8_1298).
(5) From the product of step 3: D-Ribulose 5-phosphate <=> D-Ribose 5-phosphate. D-Ribose 5-phosphate <=> D-Ribulose 5-phosphate (R01056, EC 5.3.1.6). Catalysed by ribose 5-phosphate isomerase B: rpi (CDPW8_1789).
(6) D-Ribose 5-phosphate + D-Xylulose 5-phosphate <=> Sedoheptulose 7-phosphate + D-Glyceraldehyde 3-phosphate. Sedoheptulose 7-phosphate + D-Glyceraldehyde 3-phosphate <=> D-Ribose 5-phosphate + D-Xylulose 5-phosphate (R01641, EC 2.2.1.1). Catalysed by transketolase: tkt (CDPW8_1280).
(7) Sedoheptulose 7-phosphate + D-Glyceraldehyde 3-phosphate <=> D-Erythrose 4-phosphate + D-Fructose 6-phosphate (R08575, EC 2.2.1.2). Catalysed by transaldolase: tal (CDPW8_1281).
(8) D-Erythrose 4-phosphate + D-Xylulose 5-phosphate <=> D-Fructose 6-phosphate + D-Glyceraldehyde 3-phosphate. D-Fructose 6-phosphate + D-Glyceraldehyde 3-phosphate <=> D-Erythrose 4-phosphate + D-Xylulose 5-phosphate (R01067, EC 2.2.1.1). Catalysed by transketolase: tkt.
(9) D-Fructose 6-phosphate <=> alpha-D-Glucose 6-phosphate. alpha-D-Glucose 6-phosphate <=> D-Fructose 6-phosphate (R13199, EC 5.3.1.9). Catalysed by glucose-6-phosphate isomerase: pgi (CDPW8_0804).
(10) alpha-D-Glucose 6-phosphate <=> beta-D-Glucose 6-phosphate (R02739, EC 5.1.3.15, 5.3.1.9). Catalysed by glucose-6-phosphate 1-epimerase: CDPW8_2324; glucose-6-phosphate isomerase: pgi.

Reaction sequence 2:
(1) Acetyl-CoA <=> Acetyl phosphate. Acetyl-CoA + Orthophosphate <=> CoA + Acetyl phosphate (R00230, EC 2.3.1.8). Catalysed by phosphate acetyltransferase: pta (CDPW8_2024).
(2) Acetyl phosphate <=> Acetate. ATP + Acetate <=> ADP + Acetyl phosphate (R00315, EC 2.7.2.1). Catalysed by acetate kinase: ackA (CDPW8_2023).

Reaction sequence 3:
(1) Phosphoenolpyruvate + CO2 <=> Oxaloacetate. Orthophosphate + Oxaloacetate <=> H2O + Phosphoenolpyruvate + CO2 (R00345, EC 4.1.1.31). Catalysed by phosphoenolpyruvate carboxylase: ppc (CDPW8_1100).
(2) Oxaloacetate <=> (S)-Malate. (S)-Malate + NAD+ <=> Oxaloacetate + NADH + H+ (R00342, EC 1.1.1.37). Catalysed by malate dehydrogenase: mdh (CDPW8_1780).

Reaction sequence 4 (genes listed for only part of it):
(1) CO2 + D-Ribulose 1,5-bisphosphate <=> 3-Phospho-D-glycerate. Reaction R00024. No gene is listed for this step.
(2) 3-Phospho-D-glycerate <=> 3-Phospho-D-glyceroyl phosphate. ATP + 3-Phospho-D-glycerate <=> ADP + 3-Phospho-D-glyceroyl phosphate (R01512, EC 2.7.2.3). Catalysed by phosphoglycerate kinase: pgk (CDPW8_1287).
(3) 3-Phospho-D-glyceroyl phosphate <=> D-Glyceraldehyde 3-phosphate. D-Glyceraldehyde 3-phosphate + Orthophosphate + NAD+ <=> 3-Phospho-D-glyceroyl phosphate + NADH + H+ (R01061, EC 1.2.1.12). Catalysed by glyceraldehyde 3-phosphate dehydrogenase (phosphorylating): gapB (CDPW8_0861), gapA (CDPW8_1288).
(4) D-Glyceraldehyde 3-phosphate <=> Glycerone phosphate (R01015, EC 5.3.1.1). Catalysed by triosephosphate isomerase (TIM): tpi (CDPW8_1286).
(5) D-Glyceraldehyde 3-phosphate + Glycerone phosphate <=> D-Fructose 1,6-bisphosphate. D-Fructose 1,6-bisphosphate <=> Glycerone phosphate + D-Glyceraldehyde 3-phosphate (R01068, EC 4.1.2.13). Catalysed by fructose-bisphosphate aldolase, class II: fda (CDPW8_2050).
(6) D-Fructose 1,6-bisphosphate <=> D-Fructose 6-phosphate. D-Fructose 1,6-bisphosphate + H2O <=> D-Fructose 6-phosphate + Orthophosphate (R00762, EC 3.1.3.11). Catalysed by fructose-1,6-bisphosphatase II: fbp (CDPW8_0905).
(7) D-Fructose 6-phosphate + D-Glyceraldehyde 3-phosphate <=> D-Erythrose 4-phosphate + D-Xylulose 5-phosphate. Reaction R01067 (tkt), as in step 8 of reaction sequence 1.
(8) D-Erythrose 4-phosphate + Glycerone phosphate <=> Sedoheptulose 1,7-bisphosphate. Sedoheptulose 1,7-bisphosphate <=> Glycerone phosphate + D-Erythrose 4-phosphate (R01829, EC 4.1.2.13). Catalysed by fructose-bisphosphate aldolase, class II: fda.
(9) From the product of step 7: D-Erythrose 4-phosphate + D-Fructose 6-phosphate <=> Sedoheptulose 7-phosphate + D-Glyceraldehyde 3-phosphate. Reaction R08575 (tal), as in step 7 of reaction sequence 1.
(10) From the product of step 8: Sedoheptulose 1,7-bisphosphate <=> Sedoheptulose 7-phosphate. Reaction R01845. No gene is listed for this step.
(11) Sedoheptulose 7-phosphate + D-Glyceraldehyde 3-phosphate <=> D-Ribose 5-phosphate + D-Xylulose 5-phosphate. Reaction R01641 (tkt), as in step 6 of reaction sequence 1.
(12) D-Ribose 5-phosphate <=> D-Ribulose 5-phosphate. Reaction R01056 (rpi), as in step 5 of reaction sequence 1.
(13) From the product of step 11: D-Xylulose 5-phosphate <=> D-Ribulose 5-phosphate. Reaction R01529 (rpe), as in step 4 of reaction sequence 1.
(14) D-Ribulose 5-phosphate <=> D-Ribulose 1,5-bisphosphate. Reaction R01523. No gene is listed for this step.

Reaction sequence 5 (genes listed for only part of it):
(1) Acetyl-CoA <=> Pyruvate. Reaction R01196 or R10866. No gene is listed for this step.
(2) Pyruvate <=> Phosphoenolpyruvate. Reaction R00199 or R00206. No gene is listed for this step.
(3) Phosphoenolpyruvate <=> Oxaloacetate. Reaction R00345 (ppc), as in step 1 of reaction sequence 3.
- Alternative to steps 2-3: Pyruvate <=> Oxaloacetate. ATP + Pyruvate + HCO3- <=> ADP + Orthophosphate + Oxaloacetate (R00344, EC 6.4.1.1). Catalysed by pyruvate carboxylase: pyc (CDPW8_0646).
(4) Oxaloacetate <=> (S)-Malate. Reaction R00342 (mdh), as in step 2 of reaction sequence 3.
(5) (S)-Malate <=> Fumarate. (S)-Malate <=> Fumarate + H2O (R01082, EC 4.2.1.2). Catalysed by fumarate hydratase, class II: fum (CDPW8_0904).
(6) Fumarate <=> Succinate. Quinone + Succinate <=> Hydroquinone + Fumarate (R02164, EC 1.3.5.1). Catalysed by succinate dehydrogenase flavoprotein subunit: sdhA (CDPW8_0372); succinate dehydrogenase iron-sulfur subunit: sdhC (CDPW8_0373); succinate dehydrogenase cytochrome b subunit: sdhB (CDPW8_0371).
(7) Succinate <=> Succinyl-CoA. Reaction R00405. No gene is listed for this step.
(8) Succinyl-CoA <=> 2-Oxoglutarate. Reaction R01197. No gene is listed for this step.
(9) 2-Oxoglutarate <=> Isocitrate. Isocitrate + NADP+ <=> 2-Oxoglutarate + CO2 + NADPH + H+ (R00267, EC 1.1.1.42). Catalysed by isocitrate dehydrogenase: icd (CDPW8_0631).
(10) Isocitrate <=> cis-Aconitate. Isocitrate <=> cis-Aconitate + H2O (R01900, EC 4.2.1.3). Catalysed by aconitate hydratase A / 2-methylisocitrate dehydratase: acn (CDPW8_1261).
(11) cis-Aconitate <=> Citrate. Citrate <=> cis-Aconitate + H2O (R01325, EC 4.2.1.3). Catalysed by aconitate hydratase A / 2-methylisocitrate dehydratase: acn.
(12) Citrate <=> (3S)-Citryl-CoA. Reaction R01322. No gene is listed for this step.
(13) (3S)-Citryl-CoA <=> Oxaloacetate + Acetyl-CoA. Reaction R00354. No gene is listed for this step.

Reaction sequence 6 (genes listed for only part of it):
(1) Oxaloacetate + Propanoyl-CoA <=> 2-Methylcitrate. Reaction R00931. No gene is listed for this step.
(2) 2-Methylcitrate <=> 2-Methyl-trans-aconitate. Reaction R11263. No gene is listed for this step.
(3) 2-Methyl-trans-aconitate <=> (Z)-But-2-ene-1,2,3-tricarboxylate. Reaction R11264. No gene is listed for this step.
(4) (Z)-But-2-ene-1,2,3-tricarboxylate <=> (2S,3R)-3-Hydroxybutane-1,2,3-tricarboxylate. (2S,3R)-3-Hydroxybutane-1,2,3-tricarboxylate <=> (Z)-But-2-ene-1,2,3-tricarboxylate + H2O (R04425, EC 4.2.1.99). Catalysed by aconitate hydratase A / 2-methylisocitrate dehydratase: acn.
(5) (2S,3R)-3-Hydroxybutane-1,2,3-tricarboxylate <=> Succinate. Reaction R00409. No gene is listed for this step.
(6) Succinate <=> Fumarate. Reaction R02164 (sdhA, sdhC, sdhB), as in step 6 of reaction sequence 5.
(7) Fumarate <=> (S)-Malate. Reaction R01082 (fum), as in step 5 of reaction sequence 5.
(8) (S)-Malate <=> Oxaloacetate. Reaction R00342 (mdh), as in step 2 of reaction sequence 3. Alternatively: (S)-Malate + Quinone <=> Oxaloacetate + Hydroquinone (R00361, EC 1.1.5.4). Catalysed by malate dehydrogenase (quinone): mqo (CDPW8_1482).

Reaction sequence 7 (genes listed for only part of it):
(1) Nitrate <=> Nitrite. Nitrite + Acceptor + H2O <=> Nitrate + Reduced acceptor (R00798, EC 1.7.99.-). Catalysed by nitrate reductase / nitrite oxidoreductase, alpha subunit: narG (CDPW8_0487); nitrate reductase / nitrite oxidoreductase, beta subunit: narH (CDPW8_0486); nitrate reductase gamma subunit: narI (CDPW8_0484).
(2) Nitrite <=> Nitric oxide. Nitric oxide + H2O + Ferricytochrome c <=> Nitrite + Ferrocytochrome c + H+ (R00783, EC 1.7.2.1). Catalysed by nitrite reductase (NO-forming): CDPW8_1848. Alternatively: Nitric oxide + H2O + Oxidized azurin <=> Nitrite + Reduced azurin + H+ (R00785, EC 1.7.2.1). Catalysed by nitrite reductase (NO-forming): CDPW8_1848.
(3) Nitric oxide <=> Nitrous oxide. 2 Nitric oxide + 2 Ferrocytochrome c + 2 H+ <=> Nitrous oxide + 2 Ferricytochrome c + H2O (R00294, EC 1.7.2.5). Catalysed by nitric oxide reductase subunit B: CDPW8_2214.
(4) Nitrous oxide <=> Nitrogen. Reaction R02804. No gene is listed for this step.

Further reactions:
- Acetyl-CoA <=> Malonyl-CoA. ATP + Acetyl-CoA + HCO3- <=> ADP + Orthophosphate + Malonyl-CoA (R00742, EC 6.4.1.2). Catalysed by acetyl-CoA/propionyl-CoA/long-chain acyl-CoA carboxylase, biotin carboxylase, biotin carboxyl carrier protein: accBC (CDPW8_0649).
- Propenoyl-CoA <=> Propanoyl-CoA. Propanoyl-CoA + NADP+ <=> Propenoyl-CoA + NADPH + H+ (R00919, EC 1.3.1.-). Catalysed by acrylyl-CoA reductase (NADPH): CDPW8_1803.
- Propanoyl-CoA <=> (S)-Methylmalonyl-CoA. ATP + Propanoyl-CoA + HCO3- <=> ADP + Orthophosphate + (S)-Methylmalonyl-CoA (R01859, EC 6.4.1.3). Catalysed by acetyl-CoA/propionyl-CoA/long-chain acyl-CoA carboxylase, biotin carboxylase, biotin carboxyl carrier protein: accBC; propionyl-CoA/long-chain acyl-CoA carboxylase carboxyl transferase subunit: CDPW8_0658, pccB1 (CDPW8_0660); acyl-CoA carboxylase epsilon subunit: CDPW8_0657.
- (S)-Methylmalonyl-CoA <=> (R)-Methylmalonyl-CoA. (R)-Methylmalonyl-CoA <=> (S)-Methylmalonyl-CoA (R02765, EC 5.1.99.1). Catalysed by methylmalonyl-CoA/ethylmalonyl-CoA epimerase: CDPW8_1030.
- (R)-Methylmalonyl-CoA <=> Succinyl-CoA (R00833, EC 5.4.99.2). Catalysed by methylmalonyl-CoA mutase: sbm (CDPW8_1251), CDPW8_1252.
- (2S)-Ethylmalonyl-CoA <=> (2R)-Ethylmalonyl-CoA (R09979, EC 5.1.99.1). Catalysed by methylmalonyl-CoA/ethylmalonyl-CoA epimerase: CDPW8_1030.
- Oxaloacetate + Acetyl-CoA <=> Citrate. Citrate + CoA <=> Acetyl-CoA + H2O + Oxaloacetate (R00351, EC 2.3.3.1). Catalysed by citrate synthase: gltA (CDPW8_0780).
- Isocitrate <=> Oxalosuccinate. Isocitrate + NADP+ <=> Oxalosuccinate + NADPH + H+ (R01899, EC 1.1.1.42). Catalysed by isocitrate dehydrogenase: icd.
- Oxalosuccinate <=> 2-Oxoglutarate. Oxalosuccinate <=> 2-Oxoglutarate + CO2 (R00268, EC 1.1.1.42). Catalysed by isocitrate dehydrogenase: icd.
- 2-Oxoglutarate <=> L-Glutamate. L-Glutamate + NADP+ + H2O <=> 2-Oxoglutarate + Ammonia + NADPH + H+ (R00248, EC 1.4.1.4). Catalysed by glutamate dehydrogenase (NADP+): gdh (CDPW8_1536).
- 5-Oxopentanoate <=> Glutarate. 5-Oxopentanoate + NAD+ + H2O <=> Glutarate + NADH + H+ (R02401, EC 1.2.1.20). Catalysed by succinate-semialdehyde dehydrogenase / glutarate-semialdehyde dehydrogenase: CDPW8_0805, CDPW8_2311.
- Glycine <=> L-Serine. 5,10-Methylenetetrahydrofolate + Glycine + H2O <=> Tetrahydrofolate + L-Serine (R00945, EC 2.1.2.1). Catalysed by glycine hydroxymethyltransferase: glyA (CDPW8_0898).
- D-Glycerate <=> 2-Phospho-D-glycerate. D-Glycerate + ATP <=> 2-Phospho-D-glycerate + ADP (R08572, EC 2.7.1.165). Catalysed by glycerate 2-kinase: CDPW8_1537.
- 2-Phospho-D-glycerate <=> Phosphoenolpyruvate. 2-Phospho-D-glycerate <=> Phosphoenolpyruvate + H2O (R00658, EC 4.2.1.11). Catalysed by enolase 1/2/3: eno (CDPW8_0884).
- Formate + Tetrahydrofolate <=> 10-Formyltetrahydrofolate. Tetrahydrofolate + Formate + ATP <=> ADP + Orthophosphate + 10-Formyltetrahydrofolate (R00943, EC 6.3.4.3). Catalysed by formate--tetrahydrofolate ligase: fhs (CDPW8_1232).
- 10-Formyltetrahydrofolate <=> 5,10-Methenyltetrahydrofolate. 5,10-Methenyltetrahydrofolate + H2O <=> 10-Formyltetrahydrofolate + H+ (R01655, EC 3.5.4.9). Catalysed by methylenetetrahydrofolate dehydrogenase (NADP+) / methenyltetrahydrofolate cyclohydrolase: folD (CDPW8_0619).
- 5,10-Methenyltetrahydrofolate <=> 5,10-Methylenetetrahydrofolate. 5,10-Methylenetetrahydrofolate + NADP+ <=> 5,10-Methenyltetrahydrofolate + NADPH (R01220, EC 1.5.1.5). Catalysed by methylenetetrahydrofolate dehydrogenase (NADP+) / methenyltetrahydrofolate cyclohydrolase: folD.
- 5,10-Methylenetetrahydrofolate <=> 5-Methyltetrahydrofolate. 5-Methyltetrahydrofolate + NAD+ <=> 5,10-Methylenetetrahydrofolate + NADH + H+ (R07168, EC 1.5.1.54). Catalysed by methylenetetrahydrofolate reductase (NADH): metF (CDPW8_1601).
- (2R)-3-Sulfolactate <=> 3-Sulfopyruvate. (2R)-3-Sulfolactate + NAD+ <=> 3-Sulfopyruvate + NADH + H+ (R07136, EC 1.1.1.37). Catalysed by malate dehydrogenase: mdh.
- L-Aspartate <=> 4-Phospho-L-aspartate. ATP + L-Aspartate <=> ADP + 4-Phospho-L-aspartate (R00480, EC 2.7.2.4). Catalysed by aspartate kinase: lysC (CDPW8_0292).
- 4-Phospho-L-aspartate <=> L-Aspartate 4-semialdehyde. L-Aspartate 4-semialdehyde + Orthophosphate + NADP+ <=> 4-Phospho-L-aspartate + NADPH + H+ (R02291, EC 1.2.1.11). Catalysed by aspartate-semialdehyde dehydrogenase: asd (CDPW8_0293).
- Ascorbate <=> L-Ascorbate 6-phosphate. Protein N(pi)-phospho-L-histidine + Ascorbate <=> Protein histidine + L-Ascorbate 6-phosphate (R07671, EC 2.7.1.194). Catalysed by ascorbate PTS system EIIA or EIIAB component: CDPW8_2312; ascorbate PTS system EIIC component: ulaA3 (CDPW8_2313).
- D-Fructose 6-phosphate <=> D-Fructose 1,6-bisphosphate. ATP + D-Fructose 6-phosphate <=> ADP + D-Fructose 1,6-bisphosphate (R00756, EC 2.7.1.11). Catalysed by ATP-dependent phosphofructokinase / diphosphate-dependent phosphofructokinase: pfkA (CDPW8_1064).
- Nitrate <=> Nitrite. Nitrate + Hydroquinone <=> Nitrite + Quinone + H2O (R09497, EC 1.7.5.1). Catalysed by nitrate reductase / nitrite oxidoreductase, alpha subunit: narG; nitrate reductase / nitrite oxidoreductase, beta subunit: narH; nitrate reductase gamma subunit: narI.
- Acetaldehyde <=> Acetate. Acetaldehyde + NADP+ + H2O <=> Acetate + NADPH + H+ (R00711, EC 1.2.1.-). Catalysed by aldehyde dehydrogenase: aldA (CDPW8_2073).
- Succinate <=> Succinyl-CoA. Succinyl-CoA + Acetate <=> Acetyl-CoA + Succinate (R10343, EC 2.8.3.18). Catalysed by succinyl-CoA:acetate CoA-transferase: cat1 (CDPW8_1873).
- Pyruvate <=> Phosphoenolpyruvate. ATP + Pyruvate <=> ADP + Phosphoenolpyruvate (R00200, EC 2.7.1.40). Catalysed by pyruvate kinase: pyk (CDPW8_1542).
- Pyruvate <=> Acetyl-CoA. Pyruvate + CoA + NAD+ <=> Acetyl-CoA + CO2 + NADH + H+ (R00209, EC 1.2.1.104). Catalysed by pyruvate dehydrogenase E1 component: aceE (CDPW8_1679); dihydrolipoyl dehydrogenase: lpd (CDPW8_0369); pyruvate dehydrogenase E2 component (dihydrolipoyllysine-residue acetyltransferase): sucB (CDPW8_1628).
- Pyruvate <=> Acetyl-CoA. Acetyl-CoA + Formate <=> CoA + Pyruvate (R00212, EC 2.3.1.54). Catalysed by formate C-acetyltransferase: pflB (CDPW8_0382).
- Succinate semialdehyde <=> Succinate. Succinate semialdehyde + NAD+ + H2O <=> Succinate + NADH + H+ (R00713, EC 1.2.1.16). Catalysed by succinate-semialdehyde dehydrogenase / glutarate-semialdehyde dehydrogenase: CDPW8_0805, CDPW8_2311.
- Succinate semialdehyde <=> Succinate. Succinate semialdehyde + NADP+ + H2O <=> Succinate + NADPH + H+ (R00714, EC 1.2.1.16, 1.2.1.79). Catalysed by succinate-semialdehyde dehydrogenase / glutarate-semialdehyde dehydrogenase: CDPW8_0805, CDPW8_2311.
- Oxaloacetate <=> Phosphoenolpyruvate. GTP + Oxaloacetate <=> GDP + Phosphoenolpyruvate + CO2 (R00431, EC 4.1.1.32). Catalysed by phosphoenolpyruvate carboxykinase (GTP): pck (CDPW8_2142).
- Oxaloacetate <=> Phosphoenolpyruvate. ITP + Oxaloacetate <=> IDP + Phosphoenolpyruvate + CO2 (R00726, EC 4.1.1.32). Catalysed by phosphoenolpyruvate carboxykinase (GTP): pck.
- 2-Oxoglutarate <=> Succinyl-CoA. 2-Oxoglutarate + CoA + NAD+ <=> Succinyl-CoA + CO2 + NADH + H+ (R08549, EC 1.2.1.105). Catalysed by dihydrolipoyl dehydrogenase: lpd; multifunctional 2-oxoglutarate metabolism enzyme: sucA (CDPW8_0966).
- L-Glutamate <=> L-Glutamyl-tRNA(Glu). tRNA(Glu) + L-Glutamate + ATP <=> L-Glutamyl-tRNA(Glu) + Diphosphate + AMP (R05578, EC 6.1.1.17). Catalysed by glutamyl-tRNA synthetase: gltX (CDPW8_0268), gltS (CDPW8_1092).
- L-Glutamyl-tRNA(Glu) <=> (S)-4-Amino-5-oxopentanoate. L-Glutamyl-tRNA(Glu) + NADPH + H+ <=> (S)-4-Amino-5-oxopentanoate + tRNA(Glu) + NADP+ (R04109, EC 1.2.1.70). Catalysed by glutamyl-tRNA reductase: hemA (CDPW8_0400).
- (S)-4-Amino-5-oxopentanoate <=> 5-Aminolevulinate. 5-Aminolevulinate <=> (S)-4-Amino-5-oxopentanoate (R02272, EC 5.4.3.8). Catalysed by glutamate-1-semialdehyde 2,1-aminomutase: hemL (CDPW8_0409).
- 5-Aminolevulinate <=> Porphobilinogen. 2 5-Aminolevulinate <=> Porphobilinogen + 2 H2O (R00036, EC 4.2.1.24). Catalysed by porphobilinogen synthase: hemB (CDPW8_0403).
- Porphobilinogen <=> Hydroxymethylbilane. 4 Porphobilinogen + H2O <=> Hydroxymethylbilane + 4 Ammonia (R00084, EC 2.5.1.61). Catalysed by hydroxymethylbilane synthase: hemC (CDPW8_0401).
- Hydroxymethylbilane <=> Uroporphyrinogen III. Hydroxymethylbilane <=> Uroporphyrinogen III + H2O (R03165, EC 4.2.1.75). Catalysed by uroporphyrinogen III methyltransferase / synthase: hemD (CDPW8_0402).
- Uroporphyrinogen III <=> Precorrin 2. 2 S-Adenosyl-L-methionine + Uroporphyrinogen III <=> 2 S-Adenosyl-L-homocysteine + Precorrin 2 (R03194, EC 2.1.1.107). Catalysed by uroporphyrin-III C-methyltransferase: CDPW8_1475; uroporphyrinogen III methyltransferase / synthase: hemD.
- 3-Phospho-D-glycerate <=> 3-Phosphonooxypyruvate. 3-Phospho-D-glycerate + NAD+ <=> 3-Phosphonooxypyruvate + NADH + H+ (R01513, EC 1.1.1.95). Catalysed by D-3-phosphoglycerate dehydrogenase / 2-oxoglutarate reductase: serA (CDPW8_1080).
- D-Fructose 6-phosphate <=> D-Fructose 1,6-bisphosphate. Diphosphate + D-Fructose 6-phosphate <=> Orthophosphate + D-Fructose 1,6-bisphosphate (R00764, EC 2.7.1.90). Catalysed by ATP-dependent phosphofructokinase / diphosphate-dependent phosphofructokinase: pfkA.
- D-Ribose 5-phosphate <=> 5-Phospho-alpha-D-ribose 1-diphosphate. ATP + D-Ribose 5-phosphate <=> AMP + 5-Phospho-alpha-D-ribose 1-diphosphate (R01049, EC 2.7.6.1). Catalysed by ribose-phosphate pyrophosphokinase: prsA (CDPW8_0870).
- L-Serine <=> O-Acetyl-L-serine. L-Serine + Acetyl-CoA <=> O-Acetyl-L-serine + CoA (R00586, EC 2.3.1.30). Catalysed by serine O-acetyltransferase: CDPW8_1863.
- Hydrogen sulfide + O-Acetyl-L-serine <=> Acetate + L-Cysteine. O-Acetyl-L-serine + Hydrogen sulfide <=> L-Cysteine + Acetate (R00897, EC 2.5.1.47). Catalysed by cysteine synthase: cysK (CDPW8_1862).
- L-Serine <=> 5,10-Methylenetetrahydromethanopterin. L-Serine + 5,6,7,8-Tetrahydromethanopterin <=> 5,10-Methylenetetrahydromethanopterin + Glycine + H2O (R09099, EC 2.1.2.1). Catalysed by glycine hydroxymethyltransferase: glyA.
- 2-Phospho-D-glycerate <=> 3-Phospho-D-glycerate (R01518, EC 5.4.2.11). Catalysed by 2,3-bisphosphoglycerate-dependent phosphoglycerate mutase: gpmA (CDPW8_0389).
- alpha-D-Glucose 6-phosphate <=> beta-D-Fructose 6-phosphate (R02740, EC 5.3.1.9). Catalysed by glucose-6-phosphate isomerase: pgi.
- D-Gluconic acid <=> 6-Phospho-D-gluconate. ATP + D-Gluconic acid <=> ADP + 6-Phospho-D-gluconate (R01737, EC 2.7.1.12). Catalysed by gluconokinase: gntK (CDPW8_0270).
- L-Aspartate 4-semialdehyde <=> (2S,4S)-4-Hydroxy-2,3,4,5-tetrahydrodipicolinate. L-Aspartate 4-semialdehyde + Pyruvate <=> (2S,4S)-4-Hydroxy-2,3,4,5-tetrahydrodipicolinate + H2O (R10147, EC 4.3.3.7). Catalysed by 4-hydroxy-tetrahydrodipicolinate synthase: CDPW8_0512, dapA1 (CDPW8_1455).
- Ammonia <=> L-Glutamine. ATP + L-Glutamate + Ammonia <=> ADP + Orthophosphate + L-Glutamine (R00253, EC 6.3.1.2). Catalysed by glutamine synthetase: glnA1 (CDPW8_1633), glnA2 (CDPW8_1662).
- 3'-Phosphoadenylyl sulfate <=> Adenylyl sulfate. 3'-Phosphoadenylyl sulfate + H2O <=> Adenylyl sulfate + Orthophosphate (R00508, EC 3.1.3.7). Catalysed by 3'(2'), 5'-bisphosphate nucleotidase: cysQ (CDPW8_0798); bifunctional oligoribonuclease and PAP phosphatase NrnA: CDPW8_1466.
- Thiosulfate <=> Sulfite. Thiosulfate + Cyanide ion <=> Sulfite + Thiocyanate (R01931, EC 2.8.1.1). Catalysed by thiosulfate/3-mercaptopyruvate sulfurtransferase: sseA (CDPW8_0650), sseC (CDPW8_1249), sseB (CDPW8_2055).
- D-Glucose 1-phosphate <=> UDP-glucose. UTP + D-Glucose 1-phosphate <=> Diphosphate + UDP-glucose (R00289, EC 2.7.7.9). Catalysed by UTP--glucose-1-phosphate uridylyltransferase: galU (CDPW8_0834).
- UDP-glucose <=> UDP-glucuronate. UDP-glucose + H2O + 2 NAD+ <=> UDP-glucuronate + 2 NADH + 2 H+ (R00286, EC 1.1.1.22). Catalysed by UDPglucose 6-dehydrogenase: CDPW8_2111.
- O-Phospho-L-serine <=> L-Serine. O-Phospho-L-serine + H2O <=> L-Serine + Orthophosphate (R00582, EC 3.1.3.3). Catalysed by phosphoserine phosphatase: serB (CDPW8_1835).
- Ethanol <=> Acetaldehyde. Ethanol + NAD+ <=> Acetaldehyde + NADH + H+ (R00754, EC 1.1.1.1). Catalysed by alcohol dehydrogenase, propanol-preferring: adhA (CDPW8_2072).
- D-Fructose 1-phosphate <=> Glycerone phosphate. D-Fructose 1-phosphate <=> Glycerone phosphate + D-Glyceraldehyde (R02568, EC 4.1.2.13). Catalysed by fructose-bisphosphate aldolase, class II: fda.
- alpha-D-Glucose <=> beta-D-Glucose (R01602, EC 5.1.3.3). Catalysed by aldose 1-epimerase: CDPW8_0976.
- beta-D-Glucose <=> beta-D-Glucose 6-phosphate. ATP + beta-D-Glucose <=> ADP + beta-D-Glucose 6-phosphate (R01600, EC 2.7.1.2). Catalysed by glucokinase: CDPW8_0518, glk (CDPW8_1609).
- beta-D-Glucose <=> beta-D-Glucose 6-phosphate. Polyphosphate + beta-D-Glucose <=> Polyphosphate + beta-D-Glucose 6-phosphate (R02187, EC 2.7.1.63). Catalysed by polyphosphate glucokinase: ppgK (CDPW8_1394).
- alpha-D-Glucose <=> alpha-D-Glucose 6-phosphate. ATP + alpha-D-Glucose <=> ADP + alpha-D-Glucose 6-phosphate (R01786, EC 2.7.1.2). Catalysed by glucokinase: CDPW8_0518, glk.
- alpha-D-Glucose <=> alpha-D-Glucose 6-phosphate. Polyphosphate + alpha-D-Glucose <=> Polyphosphate + alpha-D-Glucose 6-phosphate (R02189, EC 2.7.1.63). Catalysed by polyphosphate glucokinase: ppgK.
- D-Glucose 1-phosphate <=> alpha-D-Glucose 6-phosphate (R00959, EC 5.4.2.2). Catalysed by phosphoglucomutase: pgm (CDPW8_1854).
- Benzoyl phosphate <=> Benzoate. Benzoyl phosphate + H2O <=> Benzoate + Orthophosphate (R01421, EC 3.6.1.7). Catalysed by acylphosphatase: CDPW8_1520.
- L-Homoserine <=> O-Phospho-L-homoserine. ATP + L-Homoserine <=> ADP + O-Phospho-L-homoserine (R01771, EC 2.7.1.39). Catalysed by homoserine kinase: thrB (CDPW8_1011).
- O-Phospho-L-homoserine <=> L-Threonine. O-Phospho-L-homoserine + H2O <=> L-Threonine + Orthophosphate (R01466, EC 4.2.3.1). Catalysed by threonine synthase: thrC (CDPW8_1657).
- L-Homoserine <=> L-Aspartate 4-semialdehyde. L-Homoserine + NAD+ <=> L-Aspartate 4-semialdehyde + NADH + H+ (R01773, EC 1.1.1.3). Catalysed by homoserine dehydrogenase: hom (CDPW8_1010).
- L-Homoserine <=> L-Aspartate 4-semialdehyde. L-Homoserine + NADP+ <=> L-Aspartate 4-semialdehyde + NADPH + H+ (R01775, EC 1.1.1.3). Catalysed by homoserine dehydrogenase: hom.
- L-Homoserine <=> O-Succinyl-L-homoserine. Succinyl-CoA + L-Homoserine <=> CoA + O-Succinyl-L-homoserine (R01777, EC 2.3.1.46). Catalysed by homoserine O-acetyltransferase/O-succinyltransferase: metX (CDPW8_0622).
- (S)-Lactate <=> Pyruvate. (S)-Lactate + NAD+ <=> Pyruvate + NADH + H+ (R00703, EC 1.1.1.27). Catalysed by L-lactate dehydrogenase: ldh1 (CDPW8_0425), ldh2 (CDPW8_2220).
- N-Succinyl-LL-2,6-diaminoheptanedioate <=> LL-2,6-Diaminoheptanedioate. N-Succinyl-LL-2,6-diaminoheptanedioate + H2O <=> Succinate + LL-2,6-Diaminoheptanedioate (R02734, EC 3.5.1.18). Catalysed by succinyl-diaminopimelate desuccinylase: dapE (CDPW8_0946).
- LL-2,6-Diaminoheptanedioate <=> meso-2,6-Diaminoheptanedioate (R02735, EC 5.1.1.7). Catalysed by diaminopimelate epimerase: dapF (CDPW8_1433).
- meso-2,6-Diaminoheptanedioate <=> L-Lysine. meso-2,6-Diaminoheptanedioate <=> L-Lysine + CO2 (R00451, EC 4.1.1.20). Catalysed by diaminopimelate decarboxylase: lysA (CDPW8_1009).
- D-Allose 6-phosphate <=> D-Allulose 6-phosphate (R09030, EC 5.3.1.6). Catalysed by ribose 5-phosphate isomerase B: rpi.
- O-Phospho-L-serine <=> 3-Phosphonooxypyruvate. O-Phospho-L-serine + 2-Oxoglutarate <=> 3-Phosphonooxypyruvate + L-Glutamate (R04173, EC 2.6.1.52). Catalysed by phosphoserine aminotransferase: serC (CDPW8_0779).
- 2,3,4,5-Tetrahydrodipicolinate <=> (2S,4S)-4-Hydroxy-2,3,4,5-tetrahydrodipicolinate. 2,3,4,5-Tetrahydrodipicolinate + NAD+ + H2O <=> (2S,4S)-4-Hydroxy-2,3,4,5-tetrahydrodipicolinate + NADH + H+ (R04198, EC 1.17.1.8). Catalysed by 4-hydroxy-tetrahydrodipicolinate reductase: dapB (CDPW8_1457).
- 2,3,4,5-Tetrahydrodipicolinate <=> (2S,4S)-4-Hydroxy-2,3,4,5-tetrahydrodipicolinate. 2,3,4,5-Tetrahydrodipicolinate + NADP+ + H2O <=> (2S,4S)-4-Hydroxy-2,3,4,5-tetrahydrodipicolinate + NADPH + H+ (R04199, EC 1.17.1.8). Catalysed by 4-hydroxy-tetrahydrodipicolinate reductase: dapB.
- 2,3,4,5-Tetrahydrodipicolinate <=> N-Succinyl-2-L-amino-6-oxoheptanedioate. Succinyl-CoA + 2,3,4,5-Tetrahydrodipicolinate + H2O <=> CoA + N-Succinyl-2-L-amino-6-oxoheptanedioate (R04365, EC 2.3.1.117). Catalysed by 2,3,4,5-tetrahydropyridine-2,6-dicarboxylate N-succinyltransferase: dapD (CDPW8_0943), CDPW8_0945.
- N-Succinyl-LL-2,6-diaminoheptanedioate <=> N-Succinyl-2-L-amino-6-oxoheptanedioate. N-Succinyl-LL-2,6-diaminoheptanedioate + 2-Oxoglutarate <=> N-Succinyl-2-L-amino-6-oxoheptanedioate + L-Glutamate (R04475, EC 2.6.1.17). Catalysed by acetylornithine/N-succinyldiaminopimelate aminotransferase: CDPW8_1148.
- trans-3-Chloro-2-propene-1-ol <=> trans-3-Chloroallyl aldehyde. trans-3-Chloro-2-propene-1-ol + NAD+ <=> trans-3-Chloroallyl aldehyde + NADH + H+ (R05233, EC 1.1.1.1). Catalysed by alcohol dehydrogenase, propanol-preferring: adhA.
- cis-3-Chloro-2-propene-1-ol <=> cis-3-Chloroallyl aldehyde. cis-3-Chloro-2-propene-1-ol + NAD+ <=> cis-3-Chloroallyl aldehyde + NADH + H+ (R05234, EC 1.1.1.1). Catalysed by alcohol dehydrogenase, propanol-preferring: adhA.
- 1-Hydroxymethylnaphthalene <=> 1-Naphthaldehyde. 1-Hydroxymethylnaphthalene + NAD+ <=> 1-Naphthaldehyde + NADH + H+ (R06917, EC 1.1.1.1). Catalysed by alcohol dehydrogenase, propanol-preferring: adhA.
- (2-Naphthyl)methanol <=> 2-Naphthaldehyde. (2-Naphthyl)methanol + NAD+ <=> 2-Naphthaldehyde + NADH + H+ (R06927, EC 1.1.1.1). Catalysed by alcohol dehydrogenase, propanol-preferring: adhA.
- Trinitrotoluene <=> 4-Hydroxylamino-2,6-dinitrotoluene. Trinitrotoluene + 2 NADPH + 2 H+ <=> 4-Hydroxylamino-2,6-dinitrotoluene + 2 NADP+ + H2O (R08014, EC 1.-.-.-). Catalysed by N-ethylmaleimide reductase: CDPW8_1996.
- 2,4-Diamino-6-nitrotoluene <=> 2,4-Diamino-6-hydroxylaminotoluene (R08034, EC 1.12.99.6). Catalysed by hydrogenase large subunit: CDPW8_0673; hydrogenase small subunit: CDPW8_0672.
- Trinitrotoluene <=> 4-Hydroxylamino-2,6-dinitrotoluene. Trinitrotoluene + 2 NADH + 2 H+ <=> 4-Hydroxylamino-2,6-dinitrotoluene + 2 NAD+ + H2O (R08017, EC 1.-.-.-). Catalysed by N-ethylmaleimide reductase: CDPW8_1996.
- Trinitrotoluene <=> 2-Hydroxylamino-4,6-dinitrotoluene. Trinitrotoluene + 2 NADH + 2 H+ <=> 2-Hydroxylamino-4,6-dinitrotoluene + 2 NAD+ + H2O (R08042, EC 1.-.-.-). Catalysed by N-ethylmaleimide reductase: CDPW8_1996.
- Methanesulfonic acid <=> Sulfite. Methanesulfonic acid + Reduced FMN + Oxygen <=> FMN + Sulfite + H2O + Formaldehyde (R10206, EC 1.14.14.34, 1.14.14.5). Catalysed by FMN reductase: CDPW8_1428.

Name of this pathway: Microbial metabolism in diverse environments - Corynebacterium diphtheriae PW8
KEGG pathway cdw01120
Class: Pathway map

Modules complete in this genome:
- Pentose phosphate pathway (Pentose phosphate cycle) (M00004)
- Pentose phosphate pathway, oxidative phase, glucose-6P => ribulose-5P (M00006)
- Pentose phosphate pathway, non-oxidative phase, fructose-6P => ribose-5P (M00007)
- Phosphate acetyltransferase-acetate kinase pathway, acetyl-CoA => acetate (M00579)
- CAM (Crassulacean acid metabolism), dark (M00168)

Related pathways:
- Glycolysis / Gluconeogenesis; Citrate cycle (TCA cycle); Pentose phosphate pathway; Fructose and mannose metabolism; Ascorbate and aldarate metabolism; Purine metabolism; Glycine, serine and threonine metabolism; Lysine biosynthesis; Lysine degradation; Tyrosine metabolism; Inositol phosphate metabolism; Pyruvate metabolism; Chloroalkane and chloroalkene degradation; Naphthalene degradation; Glyoxylate and dicarboxylate metabolism; Nitrotoluene degradation; Methane metabolism; Carbon fixation by Calvin cycle; Other carbon fixation pathways; Vitamin B6 metabolism; Nicotinate and nicotinamide metabolism; Nitrogen metabolism; Sulfur metabolism
